A KEGG organism pathway
Organism: Streptomyces deccanensis (Prokaryotes > Bacteria > Actinomycetota > Streptomyces) (part 2 of 10)
Derived from the reference map by orthology, which does not show that the pathway is active here.

Reaction sequence 9:
Step 4: (2S,4S)-4-Hydroxy-2,3,4,5-tetrahydrodipicolinate <=> 2,3,4,5-Tetrahydrodipicolinate. 2,3,4,5-Tetrahydrodipicolinate + NAD+ + H2O <=> (2S,4S)-4-Hydroxy-2,3,4,5-tetrahydrodipicolinate + NADH + H+ (R04198, EC 1.17.1.8). Catalysed by 4-hydroxy-tetrahydrodipicolinate reductase: dapB (L3078_33100). Alternatively: 2,3,4,5-Tetrahydrodipicolinate + NADP+ + H2O <=> (2S,4S)-4-Hydroxy-2,3,4,5-tetrahydrodipicolinate + NADPH + H+ (R04199, EC 1.17.1.8). Catalysed by 4-hydroxy-tetrahydrodipicolinate reductase: dapB.
Step 5: 2,3,4,5-Tetrahydrodipicolinate <=> N-Succinyl-2-L-amino-6-oxoheptanedioate. Succinyl-CoA + 2,3,4,5-Tetrahydrodipicolinate + H2O <=> CoA + N-Succinyl-2-L-amino-6-oxoheptanedioate (R04365, EC 2.3.1.117). Catalysed by 2,3,4,5-tetrahydropyridine-2,6-dicarboxylate N-succinyltransferase: dapD (L3078_11165).
Step 6: N-Succinyl-2-L-amino-6-oxoheptanedioate <=> N-Succinyl-LL-2,6-diaminoheptanedioate. N-Succinyl-LL-2,6-diaminoheptanedioate + 2-Oxoglutarate <=> N-Succinyl-2-L-amino-6-oxoheptanedioate + L-Glutamate (R04475, EC 2.6.1.17). Catalysed by acetylornithine/N-succinyldiaminopimelate aminotransferase: L3078_08950; N-succinyldiaminopimelate aminotransferase: L3078_25560.
Step 7: N-Succinyl-LL-2,6-diaminoheptanedioate <=> LL-2,6-Diaminoheptanedioate. N-Succinyl-LL-2,6-diaminoheptanedioate + H2O <=> Succinate + LL-2,6-Diaminoheptanedioate (R02734, EC 3.5.1.18). Catalysed by succinyl-diaminopimelate desuccinylase: dapE (L3078_30165).
Step 8: LL-2,6-Diaminoheptanedioate <=> meso-2,6-Diaminoheptanedioate (R02735, EC 5.1.1.7). Catalysed by diaminopimelate epimerase: dapF (L3078_33390).
Step 9: meso-2,6-Diaminoheptanedioate <=> L-Lysine. meso-2,6-Diaminoheptanedioate <=> L-Lysine + CO2 (R00451, EC 4.1.1.20). Catalysed by diaminopimelate decarboxylase: L3078_03050, L3078_18670, lysA (L3078_31155), L3078_36450.

Reaction sequence 10:
Step 1: Cob(II)yrinate a,c diamide <=> Adenosyl cobyrinate a,c diamide. 2 ATP + 2 Cob(II)yrinate a,c diamide + [Reduced NADPH---hemoprotein reductase] <=> 2 Triphosphate + 2 Adenosyl cobyrinate a,c diamide + [Oxidized NADPH---hemoprotein reductase] (R12184, EC 2.5.1.17). Catalysed by cob(I)alamin adenosyltransferase: L3078_31300; cob(I)alamin adenosyltransferase: cobO (L3078_10730).
Step 2: Adenosyl cobyrinate a,c diamide <=> Adenosyl cobyrinate hexaamide. Adenosyl cobyrinate a,c diamide + 4 L-Glutamine + 4 ATP + 4 H2O <=> Adenosyl cobyrinate hexaamide + 4 L-Glutamate + 4 Orthophosphate + 4 ADP (R05225, EC 6.3.5.10). Catalysed by adenosylcobyric acid synthase: L3078_10720.
Step 3: Adenosyl cobyrinate hexaamide <=> Adenosyl cobinamide. ATP + Adenosyl cobyrinate hexaamide + (R)-1-Aminopropan-2-ol <=> ADP + Orthophosphate + Adenosyl cobinamide (R07302, EC 6.3.1.10). Catalysed by adenosylcobinamide-phosphate synthase: L3078_10715.
Step 4: Adenosyl cobinamide <=> Adenosyl cobinamide phosphate. Adenosyl cobinamide + ATP <=> Adenosyl cobinamide phosphate + ADP (R05221, EC 2.7.1.156). Catalysed by adenosylcobinamide kinase / adenosylcobinamide-phosphate guanylyltransferase: L3078_12730. Alternatively: Adenosyl cobinamide + GTP <=> Adenosyl cobinamide phosphate + GDP (R06558, EC 2.7.1.156). Catalysed by adenosylcobinamide kinase / adenosylcobinamide-phosphate guanylyltransferase: L3078_12730.
* Alternative to steps 3-4: Adenosyl cobyrinate hexaamide <=> Adenosyl cobinamide phosphate. Adenosyl cobyrinate hexaamide + D-1-Aminopropan-2-ol O-phosphate + ATP <=> Adenosyl cobinamide phosphate + ADP + Orthophosphate (R06529, EC 6.3.1.10). Catalysed by adenosylcobinamide-phosphate synthase: L3078_10715.
Step 5: Adenosyl cobinamide phosphate <=> Adenosine-GDP-cobinamide. Adenosyl cobinamide phosphate + GTP <=> Adenosine-GDP-cobinamide + Diphosphate (R05222, EC 2.7.7.62). Catalysed by adenosylcobinamide kinase / adenosylcobinamide-phosphate guanylyltransferase: L3078_12730.
Step 6: New starting compound: Dimethylbenzimidazole <=> N1-(5-Phospho-alpha-D-ribosyl)-5,6-dimethylbenzimidazole. Nicotinate D-ribonucleotide + Dimethylbenzimidazole <=> Nicotinate + N1-(5-Phospho-alpha-D-ribosyl)-5,6-dimethylbenzimidazole + H+ (R04148, EC 2.4.2.21). Catalysed by nicotinate-nucleotide--dimethylbenzimidazole phosphoribosyltransferase: cobT (L3078_08840), cobT (L3078_12740).
Step 7: N1-(5-Phospho-alpha-D-ribosyl)-5,6-dimethylbenzimidazole <=> alpha-Ribazole. N1-(5-Phospho-alpha-D-ribosyl)-5,6-dimethylbenzimidazole + H2O <=> alpha-Ribazole + Orthophosphate (R04594, EC 3.1.3.73). Catalysed by ribonuclease H / adenosylcobalamin/alpha-ribazole phosphatase: L3078_13630.
Step 8: Adenosine-GDP-cobinamide + alpha-Ribazole <=> Cobamide coenzyme. Cobamide coenzyme + GMP <=> Adenosine-GDP-cobinamide + alpha-Ribazole (R05223, EC 2.7.8.26). Catalysed by adenosylcobinamide-GDP ribazoletransferase: L3078_12755.

Reaction sequence 11:
Step 1: Oxaloacetate <=> Phosphoenolpyruvate. GTP + Oxaloacetate <=> GDP + Phosphoenolpyruvate + CO2 (R00431, EC 4.1.1.32). Catalysed by phosphoenolpyruvate carboxykinase (GTP): L3078_29545. Alternatively: ITP + Oxaloacetate <=> IDP + Phosphoenolpyruvate + CO2 (R00726, EC 4.1.1.32). Catalysed by phosphoenolpyruvate carboxykinase (GTP): L3078_29545.
Step 2: Phosphoenolpyruvate <=> 2-Phospho-D-glycerate. Reaction R00658 (eno), as in step 9 of reaction sequence 6.
Step 3: 2-Phospho-D-glycerate <=> 3-Phospho-D-glycerate. Reaction R01518 (L3078_21045), as in step 8 of reaction sequence 6.
Step 4: 3-Phospho-D-glycerate <=> 3-Phospho-D-glyceroyl phosphate. Reaction R01512 (L3078_11400), as in step 7 of reaction sequence 6.
Step 5: 3-Phospho-D-glyceroyl phosphate <=> D-Glyceraldehyde 3-phosphate. Reaction R01061 (L3078_04610, gap), as in step 6 of reaction sequence 6.
Step 6: D-Glyceraldehyde 3-phosphate <=> Glycerone phosphate. Reaction R01015 (tpiA), as in step 5 of reaction sequence 6.
Step 7: Glycerone phosphate + D-Glyceraldehyde 3-phosphate <=> D-Fructose 1,6-bisphosphate. Reaction R01068 (L3078_04945, fbaA, L3078_36680), as in step 4 of reaction sequence 6.
Step 8: D-Fructose 1,6-bisphosphate <=> D-Fructose 6-phosphate. D-Fructose 1,6-bisphosphate + H2O <=> D-Fructose 6-phosphate + Orthophosphate (R00762, EC 3.1.3.11). Catalysed by fructose-1,6-bisphosphatase II: glpX (L3078_29855).

Reaction sequence 12:
Step 1: D-Glyceraldehyde 3-phosphate + Pyruvate <=> 1-Deoxy-D-xylulose 5-phosphate. Pyruvate + D-Glyceraldehyde 3-phosphate <=> 1-Deoxy-D-xylulose 5-phosphate + CO2 (R05636, EC 2.2.1.7). Catalysed by 1-deoxy-D-xylulose-5-phosphate synthase: dxs (L3078_35105), dxs (L3078_39050).
Step 2: 1-Deoxy-D-xylulose 5-phosphate <=> 2-C-Methyl-D-erythritol 4-phosphate. 2-C-Methyl-D-erythritol 4-phosphate + NADP+ <=> 1-Deoxy-D-xylulose 5-phosphate + NADPH + H+ (R05688, EC 1.1.1.267). Catalysed by 1-deoxy-D-xylulose-5-phosphate reductoisomerase: dxr (L3078_32885).
Step 3: 2-C-Methyl-D-erythritol 4-phosphate <=> 4-(Cytidine 5'-diphospho)-2-C-methyl-D-erythritol. 2-C-Methyl-D-erythritol 4-phosphate + CTP <=> 4-(Cytidine 5'-diphospho)-2-C-methyl-D-erythritol + Diphosphate (R05633, EC 2.7.7.60). Catalysed by 2-C-methyl-D-erythritol 4-phosphate cytidylyltransferase: ispD (L3078_20985).
Step 4: 4-(Cytidine 5'-diphospho)-2-C-methyl-D-erythritol <=> 2-Phospho-4-(cytidine 5'-diphospho)-2-C-methyl-D-erythritol. 4-(Cytidine 5'-diphospho)-2-C-methyl-D-erythritol + ATP <=> 2-Phospho-4-(cytidine 5'-diphospho)-2-C-methyl-D-erythritol + ADP (R05634, EC 2.7.1.148). Catalysed by 4-diphosphocytidyl-2-C-methyl-D-erythritol kinase: L3078_19110.
Step 5: 2-Phospho-4-(cytidine 5'-diphospho)-2-C-methyl-D-erythritol <=> 2-C-Methyl-D-erythritol 2,4-cyclodiphosphate. 2-Phospho-4-(cytidine 5'-diphospho)-2-C-methyl-D-erythritol <=> 2-C-Methyl-D-erythritol 2,4-cyclodiphosphate + CMP (R05637, EC 4.6.1.12). Catalysed by 2-C-methyl-D-erythritol 2,4-cyclodiphosphate synthase: ispF (L3078_20980).
Step 6: 2-C-Methyl-D-erythritol 2,4-cyclodiphosphate <=> 1-Hydroxy-2-methyl-2-butenyl 4-diphosphate. 2-C-Methyl-D-erythritol 2,4-cyclodiphosphate + 2 Reduced ferredoxin <=> 1-Hydroxy-2-methyl-2-butenyl 4-diphosphate + H2O + 2 Oxidized ferredoxin (R08689, EC 1.17.7.1). Catalysed by (E)-4-hydroxy-3-methylbut-2-enyl-diphosphate synthase: ispG (L3078_32895), ispG (L3078_39045). Alternatively: 1-Hydroxy-2-methyl-2-butenyl 4-diphosphate + H2O + Oxidized flavodoxin <=> 2-C-Methyl-D-erythritol 2,4-cyclodiphosphate + Reduced flavodoxin (R10859, EC 1.17.7.3). Catalysed by (E)-4-hydroxy-3-methylbut-2-enyl-diphosphate synthase: ispG.
Step 7: 1-Hydroxy-2-methyl-2-butenyl 4-diphosphate <=> Isopentenyl diphosphate. 1-Hydroxy-2-methyl-2-butenyl 4-diphosphate + 2 Reduced ferredoxin + 2 H+ <=> Isopentenyl diphosphate + 2 Oxidized ferredoxin + H2O (R05884, EC 1.17.7.4). Catalysed by 4-hydroxy-3-methylbut-2-en-1-yl diphosphate reductase: L3078_29880.
Step 8: Isopentenyl diphosphate <=> Dimethylallyl diphosphate (R01123, EC 5.3.3.2). Catalysed by isopentenyl-diphosphate Delta-isomerase: idi (L3078_38955).

Reaction sequence 13 (genes listed for only part of it):
Step 1: Malonyl-CoA <=> 3,5,7,9,11,13,15-Heptaoxo-hexadecanoyl-[acp]. 8 Malonyl-CoA + Acyl-carrier protein <=> 3,5,7,9,11,13,15-Heptaoxo-hexadecanoyl-[acp] + 8 CO2 + 8 CoA (R09258, EC 2.3.1.-). Catalysed by minimal PKS ketosynthase (KS/KS alpha): L3078_20575; minimal PKS chain-length factor (CLF/KS beta): L3078_20580; minimal PKS acyl carrier protein: L3078_20585.
Step 2: 3,5,7,9,11,13,15-Heptaoxo-hexadecanoyl-[acp] <=> 7,9,12-Octaketide intermediate 1 (R09259). Catalysed by minimal PKS ketosynthase (KS/KS alpha): L3078_20575; minimal PKS chain-length factor (CLF/KS beta): L3078_20580; minimal PKS acyl carrier protein: L3078_20585.
Step 3: 7,9,12-Octaketide intermediate 1 <=> 7,9,12-Octaketide intermediate 2. 7,9,12-Octaketide intermediate 1 + NADPH + H+ <=> 7,9,12-Octaketide intermediate 2 + NADP+ (R09262, EC 1.1.1.-). Catalysed by ketoreductase: fabG (L3078_20590).
Step 4: 7,9,12-Octaketide intermediate 2 <=> 7,9,12-Octaketide intermediate 3. 7,9,12-Octaketide intermediate 2 <=> 7,9,12-Octaketide intermediate 3 + 2 H2O (R09265, EC 4.2.1.-). Catalysed by aromatase: L3078_20595.
Step 5: 7,9,12-Octaketide intermediate 3 <=> Octaketide bicyclic intermediate. 7,9,12-Octaketide intermediate 3 <=> Octaketide bicyclic intermediate + H2O (R09305, EC 4.-.-.-). Catalysed by cyclase: L3078_09675.
Step 6: From the substrate of step 1: Malonamoyl-[acyl-carrier protein] + Malonyl-CoA <=> 18-Carbamoyl-3,5,7,9,11,13,15,17-octaoxooctadecanoyl-[acp]. Malonamoyl-[acyl-carrier protein] + 8 Malonyl-CoA <=> 18-Carbamoyl-3,5,7,9,11,13,15,17-octaoxooctadecanoyl-[acp] + 8 CO2 + 8 CoA (R11516, EC 2.3.1.260). Catalysed by minimal PKS ketosynthase (KS/KS alpha): L3078_20575; minimal PKS chain-length factor (CLF/KS beta): L3078_20580; minimal PKS acyl carrier protein: L3078_20585.
Step 7: 18-Carbamoyl-3,5,7,9,11,13,15,17-octaoxooctadecanoyl-[acp] <=> C-9 Reduced nonaketamide. 18-Carbamoyl-3,5,7,9,11,13,15,17-octaoxooctadecanoyl-[acp] + NADPH + H+ <=> C-9 Reduced nonaketamide + NADP+ (R06642, EC 1.1.1.-). Catalysed by ketoreductase: fabG.
Step 8: C-9 Reduced nonaketamide <=> Nonaketamide monocyclic intermediate. Reaction R09187. No gene is listed for this step.
Step 9: Nonaketamide monocyclic intermediate <=> Nonaketamide tricyclic intermediate. Reaction R09188. No gene is listed for this step.
Step 10: From the substrate of step 6: Malonyl-CoA <=> 3,5,7,9,11,13,15,17,19-Nonaoxo-eicosanoyl-[acp]. 10 Malonyl-CoA + Acyl-carrier protein <=> 3,5,7,9,11,13,15,17,19-Nonaoxo-eicosanoyl-[acp] + 10 CO2 + 10 CoA (R06643, EC 2.3.1.235, 2.3.1.-). Catalysed by minimal PKS ketosynthase (KS/KS alpha): L3078_20575; minimal PKS chain-length factor (CLF/KS beta): L3078_20580; minimal PKS acyl carrier protein: L3078_20585.
Step 11: 3,5,7,9,11,13,15,17,19-Nonaoxo-eicosanoyl-[acp] <=> 7,9,12-Decaketide intermediate 1. Reaction R09260. No gene is listed for this step.
Step 12: 7,9,12-Decaketide intermediate 1 <=> 7,9,12-Decaketide intermediate 2. 7,9,12-Decaketide intermediate 1 + NADPH + H+ <=> 7,9,12-Decaketide intermediate 2 + NADP+ (R09263, EC 1.1.1.-). Catalysed by ketoreductase: fabG.
Step 13: 7,9,12-Decaketide intermediate 2 <=> 7,9,12-Decaketide intermediate 3. Reaction R09266. No gene is listed for this step.
Step 14: 7,9,12-Decaketide intermediate 3 <=> Deoxynogalonate. Reaction R09325. No gene is listed for this step.
Step 15: From the product of step 10: 3,5,7,9,11,13,15,17,19-Nonaoxo-eicosanoyl-[acp] <=> 7,12-Decaketide intermediate 1. Reaction R09268. No gene is listed for this step.
Step 16: 7,12-Decaketide intermediate 1 <=> Decaketide tricyclic intermediate. Reaction R09350. No gene is listed for this step.
Step 17: From the product of step 10: 3,5,7,9,11,13,15,17,19-Nonaoxo-eicosanoyl-[acp] <=> 9,14-Decaketide intermediate 1. Reaction R09269. No gene is listed for this step.

Reaction sequence 14:
Step 1: L-Glutamyl-tRNA(Glu) <=> (S)-4-Amino-5-oxopentanoate. Reaction R04109 (L3078_27000), as in step 2 of reaction sequence 7.
Step 2: (S)-4-Amino-5-oxopentanoate <=> 5-Aminolevulinate. Reaction R02272 (hemL), as in step 3 of reaction sequence 7.
Step 3: 5-Aminolevulinate <=> Porphobilinogen. Reaction R00036 (hemB), as in step 4 of reaction sequence 7.
Step 4: Porphobilinogen <=> Hydroxymethylbilane. Reaction R00084 (hemC), as in step 5 of reaction sequence 7.
Step 5: Hydroxymethylbilane <=> Uroporphyrinogen III. Reaction R03165 (L3078_18025, L3078_27010), as in step 6 of reaction sequence 7.
Step 6: Uroporphyrinogen III <=> Coproporphyrinogen III. Reaction R03197 (hemE), as in step 7 of reaction sequence 7.
Step 7: Coproporphyrinogen III <=> Coproporphyrin III. Coproporphyrinogen III + 3 Oxygen <=> Coproporphyrin III + 3 Hydrogen peroxide (R04178, EC 1.3.3.15). Catalysed by protoporphyrinogen/coproporphyrinogen III oxidase: hemG.
Step 8: Coproporphyrin III <=> Fe-coproporphyrin III. Fe-coproporphyrin III + 2 H+ <=> Coproporphyrin III + Fe2+ (R11329, EC 4.99.1.9). Catalysed by protoporphyrin/coproporphyrin ferrochelatase: L3078_33675.
Step 9: Fe-coproporphyrin III <=> Heme. Fe-coproporphyrin III + 2 Hydrogen peroxide <=> Heme + 2 CO2 + 4 H2O (R11522, EC 1.3.98.5). Catalysed by hydrogen peroxide-dependent heme synthase: L3078_35215.

Reaction sequence 15:
Step 1: ADP <=> dADP. dADP + Thioredoxin disulfide + H2O <=> Thioredoxin + ADP (R02017, EC 1.17.4.1). Catalysed by ribonucleoside-diphosphate reductase alpha chain: L3078_30635, L3078_33455; ribonucleoside-diphosphate reductase beta chain: L3078_30630.
Step 2: dADP <=> dATP. ATP + dADP <=> ADP + dATP (R01137, EC 2.7.4.6). Catalysed by nucleoside-diphosphate kinase: ndk (L3078_15740).
Step 3: New starting compound: GDP <=> dGDP. dGDP + Thioredoxin disulfide + H2O <=> GDP + Thioredoxin (R02019, EC 1.17.4.1). Catalysed by ribonucleoside-diphosphate reductase alpha chain: L3078_30635, L3078_33455; ribonucleoside-diphosphate reductase beta chain: L3078_30630.
Step 4: dGDP <=> dGTP. ATP + dGDP <=> ADP + dGTP (R01857, EC 2.7.4.6). Catalysed by nucleoside-diphosphate kinase: ndk.
Step 5: New starting compound: CDP <=> dCDP. dCDP + Thioredoxin disulfide + H2O <=> Thioredoxin + CDP (R02024, EC 1.17.4.1). Catalysed by ribonucleoside-diphosphate reductase alpha chain: L3078_30635, L3078_33455; ribonucleoside-diphosphate reductase beta chain: L3078_30630.
Step 6: dCDP <=> dCTP. ATP + dCDP <=> ADP + dCTP (R02326, EC 2.7.4.6). Catalysed by nucleoside-diphosphate kinase: ndk.
Step 7: New starting compound: UDP <=> dUDP. dUDP + Thioredoxin disulfide + H2O <=> Thioredoxin + UDP (R02018, EC 1.17.4.1). Catalysed by ribonucleoside-diphosphate reductase alpha chain: L3078_30635, L3078_33455; ribonucleoside-diphosphate reductase beta chain: L3078_30630.
Step 8: dUDP <=> dUTP. ATP + dUDP <=> ADP + dUTP (R02331, EC 2.7.4.6). Catalysed by nucleoside-diphosphate kinase: ndk.

Reaction sequence 16:
Step 1: L-Glutamyl-tRNA(Glu) <=> (S)-4-Amino-5-oxopentanoate. Reaction R04109 (L3078_27000), as in step 2 of reaction sequence 7.
Step 2: (S)-4-Amino-5-oxopentanoate <=> 5-Aminolevulinate. Reaction R02272 (hemL), as in step 3 of reaction sequence 7.
Step 3: 5-Aminolevulinate <=> Porphobilinogen. Reaction R00036 (hemB), as in step 4 of reaction sequence 7.
Step 4: Porphobilinogen <=> Hydroxymethylbilane. Reaction R00084 (hemC), as in step 5 of reaction sequence 7.
Step 5: Hydroxymethylbilane <=> Uroporphyrinogen III. Reaction R03165 (L3078_18025, L3078_27010), as in step 6 of reaction sequence 7.
Step 6: Uroporphyrinogen III <=> Precorrin 2. 2 S-Adenosyl-L-methionine + Uroporphyrinogen III <=> 2 S-Adenosyl-L-homocysteine + Precorrin 2 (R03194, EC 2.1.1.107). Catalysed by uroporphyrin-III C-methyltransferase / precorrin-2 dehydrogenase / sirohydrochlorin ferrochelatase: cobA (L3078_08835); uroporphyrinogen III methyltransferase / synthase: L3078_27010.
Step 7: Precorrin 2 <=> Sirohydrochlorin. Precorrin 2 + NAD+ <=> Sirohydrochlorin + NADH + H+ (R03947, EC 1.3.1.76). Catalysed by uroporphyrin-III C-methyltransferase / precorrin-2 dehydrogenase / sirohydrochlorin ferrochelatase: cobA.
Step 8: Sirohydrochlorin <=> Siroheme. Siroheme + 2 H+ <=> Fe2+ + Sirohydrochlorin (R02864, EC 4.99.1.4). Catalysed by uroporphyrin-III C-methyltransferase / precorrin-2 dehydrogenase / sirohydrochlorin ferrochelatase: cobA.

Reaction sequence 17:
Step 1: D-Fructose 6-phosphate <=> D-Glucosamine 6-phosphate. L-Glutamine + D-Fructose 6-phosphate <=> L-Glutamate + D-Glucosamine 6-phosphate (R00768, EC 2.6.1.16). Catalysed by glutamine---fructose-6-phosphate transaminase (isomerizing): L3078_10210, glmS (L3078_16915), glmS (L3078_28340).
Step 2: D-Glucosamine 6-phosphate <=> alpha-D-Glucosamine 1-phosphate. alpha-D-Glucosamine 1-phosphate <=> D-Glucosamine 6-phosphate (R02060, EC 5.4.2.10). Catalysed by phosphoglucosamine mutase: glmM (L3078_28310).
Step 3: alpha-D-Glucosamine 1-phosphate <=> N-Acetyl-alpha-D-glucosamine 1-phosphate. Acetyl-CoA + alpha-D-Glucosamine 1-phosphate <=> CoA + N-Acetyl-alpha-D-glucosamine 1-phosphate (R05332, EC 2.3.1.157). Catalysed by bifunctional UDP-N-acetylglucosamine pyrophosphorylase / glucosamine-1-phosphate N-acetyltransferase: glmU (L3078_18935).
Step 4: N-Acetyl-alpha-D-glucosamine 1-phosphate <=> UDP-N-acetyl-alpha-D-glucosamine. UTP + N-Acetyl-alpha-D-glucosamine 1-phosphate <=> Diphosphate + UDP-N-acetyl-alpha-D-glucosamine (R00416, EC 2.7.7.23). Catalysed by bifunctional UDP-N-acetylglucosamine pyrophosphorylase / glucosamine-1-phosphate N-acetyltransferase: glmU.
Step 5: UDP-N-acetyl-alpha-D-glucosamine <=> UDP-N-acetyl-3-(1-carboxyvinyl)-D-glucosamine. Phosphoenolpyruvate + UDP-N-acetyl-alpha-D-glucosamine <=> UDP-N-acetyl-3-(1-carboxyvinyl)-D-glucosamine + Orthophosphate (R00660, EC 2.5.1.7). Catalysed by UDP-N-acetylglucosamine 1-carboxyvinyltransferase: murA (L3078_17960), L3078_35010.
Step 6: UDP-N-acetyl-3-(1-carboxyvinyl)-D-glucosamine <=> UDP-N-acetylmuramate. UDP-N-acetylmuramate + NAD+ <=> UDP-N-acetyl-3-(1-carboxyvinyl)-D-glucosamine + NADH + H+ (R03191, EC 1.3.1.98). Catalysed by UDP-N-acetylmuramate dehydrogenase: L3078_27945. Alternatively: UDP-N-acetylmuramate + NADP+ <=> UDP-N-acetyl-3-(1-carboxyvinyl)-D-glucosamine + NADPH + H+ (R03192, EC 1.3.1.98). Catalysed by UDP-N-acetylmuramate dehydrogenase: L3078_27945.

Reaction sequence 18:
Step 1: L-Glutamate <=> N-Acetyl-L-glutamate. Acetyl-CoA + L-Glutamate <=> CoA + N-Acetyl-L-glutamate (R00259, EC 2.3.1.1). Catalysed by amino-acid N-acetyltransferase: L3078_26755; glutamate N-acetyltransferase / amino-acid N-acetyltransferase: argJ (L3078_08960); N-acetylglutamate synthase: L3078_30140.
Step 2: N-Acetyl-L-glutamate <=> N-Acetyl-L-glutamate 5-phosphate. ATP + N-Acetyl-L-glutamate <=> ADP + N-Acetyl-L-glutamate 5-phosphate (R02649, EC 2.7.2.8). Catalysed by acetylglutamate kinase: argB (L3078_08955), L3078_16705.
Step 3: N-Acetyl-L-glutamate 5-phosphate <=> N-Acetyl-L-glutamate 5-semialdehyde. N-Acetyl-L-glutamate 5-semialdehyde + Orthophosphate + NADP+ <=> N-Acetyl-L-glutamate 5-phosphate + NADPH + H+ (R03443, EC 1.2.1.38). Catalysed by N-acetyl-gamma-glutamyl-phosphate reductase: argC (L3078_08965).
Step 4: N-Acetyl-L-glutamate 5-semialdehyde <=> N-Acetylornithine. N-Acetylornithine + 2-Oxoglutarate <=> N-Acetyl-L-glutamate 5-semialdehyde + L-Glutamate (R02283, EC 2.6.1.11). Catalysed by acetylornithine/N-succinyldiaminopimelate aminotransferase: L3078_08950.
Step 5: N-Acetylornithine <=> L-Ornithine. N-Acetylornithine + H2O <=> Acetate + L-Ornithine (R00669, EC 3.5.1.16). Catalysed by acetylornithine deacetylase: L3078_00885. Alternatively: N-Acetylornithine + L-Glutamate <=> L-Ornithine + N-Acetyl-L-glutamate (R02282, EC 2.3.1.35). Catalysed by glutamate N-acetyltransferase / amino-acid N-acetyltransferase: argJ.

Reaction sequence 19:
Step 1: L-Aspartate <=> 4-Phospho-L-aspartate. Reaction R00480 (L3078_25850), as in step 1 of reaction sequence 9.
Step 2: 4-Phospho-L-aspartate <=> L-Aspartate 4-semialdehyde. Reaction R02291 (L3078_15940, L3078_25855), as in step 2 of reaction sequence 9.
Step 3: L-Aspartate 4-semialdehyde <=> L-Homoserine. L-Homoserine + NAD+ <=> L-Aspartate 4-semialdehyde + NADH + H+ (R01773, EC 1.1.1.3). Catalysed by homoserine dehydrogenase: L3078_31160. Alternatively: L-Homoserine + NADP+ <=> L-Aspartate 4-semialdehyde + NADPH + H+ (R01775, EC 1.1.1.3). Catalysed by homoserine dehydrogenase: L3078_31160.
Step 4: L-Homoserine <=> O-Phospho-L-homoserine. ATP + L-Homoserine <=> ADP + O-Phospho-L-homoserine (R01771, EC 2.7.1.39). Catalysed by homoserine kinase: thrB (L3078_31170).
Step 5: O-Phospho-L-homoserine <=> L-Threonine. O-Phospho-L-homoserine + H2O <=> L-Threonine + Orthophosphate (R01466, EC 4.2.3.1). Catalysed by threonine synthase: thrC (L3078_20775), L3078_29940, thrC (L3078_31165).

Reaction sequence 20 (genes listed for only part of it):
Step 1: Geranylgeranyl diphosphate <=> Prephytoene diphosphate. 2 Geranylgeranyl diphosphate <=> Diphosphate + Prephytoene diphosphate (R02065, EC 2.5.1.32). Catalysed by 15-cis-phytoene synthase: hpnD (L3078_39015), L3078_42680.
Step 2: Prephytoene diphosphate <=> 15-cis-Phytoene. Prephytoene diphosphate <=> Diphosphate + 15-cis-Phytoene (R04218, EC 2.5.1.32). Catalysed by 15-cis-phytoene synthase: hpnD, L3078_42680.
Step 3: 15-cis-Phytoene <=> 15,9'-dicis-Phytofluene. Reaction R09653. No gene is listed for this step.
Step 4: 15,9'-dicis-Phytofluene <=> 9,15,9'-tricis-zeta-Carotene. Reaction R09654. No gene is listed for this step.
Step 5: 9,15,9'-tricis-zeta-Carotene <=> 9,9'-dicis-zeta-Carotene. Reaction R09655. No gene is listed for this step.
Step 6: 9,9'-dicis-zeta-Carotene <=> 7,9,9'-tricis-Neurosporene. Reaction R09656. No gene is listed for this step.
Step 7: 7,9,9'-tricis-Neurosporene <=> 7,9,7',9'-tetracis-Lycopene. Reaction R09658. No gene is listed for this step.
Step 8: 7,9,7',9'-tetracis-Lycopene <=> Lycopene. Reaction R07512. No gene is listed for this step.
Step 9: From the product of step 2: 15-cis-Phytoene <=> all-trans-Phytofluene. 15-cis-Phytoene + Acceptor <=> all-trans-Phytofluene + Reduced acceptor (R09692, EC 1.3.99.28, 1.3.99.29, 1.3.99.31). Catalysed by phytoene desaturase: crtI (L3078_42675).
Step 10: all-trans-Phytofluene <=> all-trans-zeta-Carotene. all-trans-Phytofluene + Acceptor <=> all-trans-zeta-Carotene + Reduced acceptor (R04787, EC 1.3.99.28, 1.3.99.29, 1.3.99.31). Catalysed by phytoene desaturase: crtI.
Step 11: all-trans-zeta-Carotene <=> all-trans-Neurosporene. all-trans-zeta-Carotene + Reduced acceptor + Oxygen <=> all-trans-Neurosporene + 2 H2O + Acceptor (R04798, EC 1.3.99.26, 1.3.99.28, 1.3.99.31). Catalysed by phytoene desaturase: crtI.
Step 12: all-trans-Neurosporene <=> Lycopene. all-trans-Neurosporene + Reduced acceptor + Oxygen <=> Lycopene + Acceptor + 2 H2O (R04800, EC 1.3.99.26, 1.3.99.31). Catalysed by phytoene desaturase: crtI.

Reaction sequence 21:
Step 1: Xanthine <=> Urate. Xanthine + NAD+ + H2O <=> Urate + NADH + H+ (R02103, EC 1.17.1.4). Catalysed by xanthine dehydrogenase YagR molybdenum-binding subunit: L3078_04040, L3078_05420, L3078_36940; xanthine dehydrogenase YagS FAD-binding subunit: L3078_04045, L3078_05425, L3078_36945; xanthine dehydrogenase YagT iron-sulfur-binding subunit: L3078_04050, L3078_05430, L3078_36950.
Step 2: Urate <=> 5-Hydroxyisourate. Urate + Oxygen + H2O <=> 5-Hydroxyisourate + Hydrogen peroxide (R02106, EC 1.7.3.3). Catalysed by urate oxidase: pucL (L3078_37050).
Step 3: 5-Hydroxyisourate <=> 5-Hydroxy-2-oxo-4-ureido-2,5-dihydro-1H-imidazole-5-carboxylate. 5-Hydroxyisourate + H2O <=> 5-Hydroxy-2-oxo-4-ureido-2,5-dihydro-1H-imidazole-5-carboxylate (R06601, EC 3.5.2.17). Catalysed by 5-hydroxyisourate hydrolase: uraH (L3078_37045).
Step 4: 5-Hydroxy-2-oxo-4-ureido-2,5-dihydro-1H-imidazole-5-carboxylate <=> (S)-Allantoin. 5-Hydroxy-2-oxo-4-ureido-2,5-dihydro-1H-imidazole-5-carboxylate <=> (S)-Allantoin + CO2 (R06604, EC 4.1.1.97). Catalysed by 2-oxo-4-hydroxy-4-carboxy-5-ureidoimidazoline decarboxylase: L3078_28995, uraD (L3078_37040).
Step 5: (S)-Allantoin <=> Allantoate. (S)-Allantoin + H2O <=> Allantoate (R02425, EC 3.5.2.5). Catalysed by allantoinase: allB (L3078_37150).
Step 6: Allantoate <=> Urea. Allantoate + H2O <=> (S)-Ureidoglycolate + Urea (R02422, EC 3.5.3.4). Catalysed by allantoicase: alc (L3078_37155).

Reaction sequence 22:
Step 1: UDP <=> dUDP. Reaction R02018 (L3078_30635, L3078_33455, L3078_30630), as in step 7 of reaction sequence 15.
Step 2: dUDP <=> dUTP. Reaction R02331 (ndk), as in step 8 of reaction sequence 15.
Step 3: dUTP <=> dUMP. dUTP + H2O <=> dUMP + Diphosphate (R02100, EC 3.6.1.23). Catalysed by dUTP diphosphatase: dut (L3078_33720).
Step 4: dUMP <=> dTMP. 5,10-Methylenetetrahydrofolate + dUMP + NADPH + H+ <=> Tetrahydrofolate + dTMP + NADP+ (R06613, EC 2.1.1.148). Catalysed by thymidylate synthase (FAD): thyX (L3078_33115).
Step 5: dTMP <=> dTDP. ATP + dTMP <=> ADP + dTDP (R02094, EC 2.7.4.9). Catalysed by dTMP kinase: tmk (L3078_26265).
Step 6: dTDP <=> dTTP. ATP + dTDP <=> ADP + dTTP (R02093, EC 2.7.4.6). Catalysed by nucleoside-diphosphate kinase: ndk.

Reaction sequence 23 (genes listed for only part of it):
Step 1: AMP <=> IMP. Reaction R00181. No gene is listed for this step.
Step 2: IMP <=> Inosine. IMP + H2O <=> Inosine + Orthophosphate (R01126, EC 3.1.3.5). Catalysed by 5'-nucleotidase: L3078_21395, L3078_34790; 5'-nucleotidase: L3078_17285.
Step 3: From the substrate of step 1: AMP <=> Adenosine. AMP + H2O <=> Adenosine + Orthophosphate (R00183, EC 3.1.3.5). Catalysed by 5'-nucleotidase: L3078_21395, L3078_34790; 5'-nucleotidase: L3078_17285.
Step 4: Adenosine <=> Inosine. Adenosine + H2O <=> Inosine + Ammonia (R01560, EC 3.5.4.4). Catalysed by adenosine deaminase: L3078_02490, L3078_27950, L3078_29180; purine-nucleoside/S-methyl-5'-thioadenosine phosphorylase / adenosine deaminase: pgeF (L3078_12250).
Step 5: Inosine <=> Hypoxanthine. Inosine + Orthophosphate <=> Hypoxanthine + alpha-D-Ribose 1-phosphate (R01863, EC 2.4.2.1). Catalysed by purine-nucleoside phosphorylase: L3078_29260; purine-nucleoside phosphorylase: deoD (L3078_34765); purine-nucleoside/S-methyl-5'-thioadenosine phosphorylase / adenosine deaminase: pgeF.
Step 6: Hypoxanthine <=> Xanthine. Hypoxanthine + NAD+ + H2O <=> Xanthine + NADH + H+ (R01768, EC 1.17.1.4). Catalysed by xanthine dehydrogenase YagR molybdenum-binding subunit: L3078_04040, L3078_05420, L3078_36940; xanthine dehydrogenase YagS FAD-binding subunit: L3078_04045, L3078_05425, L3078_36945; xanthine dehydrogenase YagT iron-sulfur-binding subunit: L3078_04050, L3078_05430, L3078_36950.
Step 7: Xanthine <=> Urate. Reaction R02103 (L3078_04040, L3078_05420, L3078_36940, L3078_04045, L3078_05425, L3078_36945, L3078_04050, L3078_05430, L3078_36950), as in step 1 of reaction sequence 21.

Reaction sequence 24:
Step 1: Chorismate <=> 3-[(1-Carboxyvinyl)oxy]benzoate. Chorismate <=> 3-[(1-Carboxyvinyl)oxy]benzoate + H2O (R10666, EC 4.2.1.151). Catalysed by chorismate dehydratase: L3078_27450.
Step 2: 3-[(1-Carboxyvinyl)oxy]benzoate <=> 6-Amino-6-deoxyfutalosine. S-Adenosyl-L-methionine + 3-[(1-Carboxyvinyl)oxy]benzoate + H2O <=> 6-Amino-6-deoxyfutalosine + L-Methionine + HCO3- (R10667, EC 2.5.1.120). Catalysed by aminodeoxyfutalosine synthase: mqnE (L3078_27375).
Step 3: 6-Amino-6-deoxyfutalosine <=> Futalosine. 6-Amino-6-deoxyfutalosine + H2O <=> Futalosine + Ammonia (R10695, EC 3.5.4.40). Catalysed by aminodeoxyfutalosine deaminase: L3078_32695.
Step 4: Futalosine <=> Dehypoxanthine futalosine. Futalosine + H2O <=> Dehypoxanthine futalosine + Hypoxanthine (R08587, EC 3.2.2.26). Catalysed by futalosine hydrolase: L3078_20345.
Step 5: Dehypoxanthine futalosine <=> Cyclic dehypoxanthine futalosine. Dehypoxanthine futalosine + S-Adenosyl-L-methionine <=> Cyclic dehypoxanthine futalosine + 5'-Deoxyadenosine + L-Methionine (R08588, EC 1.21.98.1). Catalysed by cyclic dehypoxanthinyl futalosine synthase: mqnC (L3078_27465).
Step 6: Cyclic dehypoxanthine futalosine <=> 1,4-Dihydroxy-6-naphthoate. Cyclic dehypoxanthine futalosine <=> 1,4-Dihydroxy-6-naphthoate + Glycerone (R08589, EC 4.1.99.29). Catalysed by 5,8-dihydroxy-2-naphthoate synthase: L3078_20350.

Name of this pathway: Metabolic pathways - Streptomyces deccanensis
KEGG pathway sdec01100
